pyrimidine deoxyribonucleotides de novo biosynthesis II in an organism or community that the file does not name
Subsystem of genome4 (anttonalberdi/metadeep), a genome-scale metabolic model of an organism or community that the file does not name. It holds 3 reactions and 2 genes.
The model file names no subsystems; reactions are grouped by the subsystem or pathway that their identifiers have in BiGG, VMH, KEGG or MetaCyc, so a group may be only a fragment of its pathway.

- formate + UTP + H+ -> dUTP + CO2 + H2O in the cytosol. UTP reductase, encoded by (NODE_86_length_108149_cov_17.995384_73) or (NODE_397_length_43531_cov_16.157650_43).
- formate + a ribonucleoside triphosphate + H+ -> a 2'-deoxyribonucleoside 5'-triphosphate + CO2 + H2O in the cytosol. ribonucleoside-triphosphate reductase, encoded by (NODE_86_length_108149_cov_17.995384_73) or (NODE_397_length_43531_cov_16.157650_43).
- formate + CTP + H+ -> dCTP + CO2 + H2O in the cytosol. CTP reductase, encoded by (NODE_86_length_108149_cov_17.995384_73) or (NODE_397_length_43531_cov_16.157650_43).

Genes: NODE_86_length_108149_cov_17.995384_73, NODE_397_length_43531_cov_16.157650_43